One subsystem of filtered-Reactions.tbl (DriesClose/Validation-PaRMMoSaHN), a genome-scale metabolic model of an organism or community that the file does not name: 12 reactions and 1 gene.

1. ATP:2'-deoxy-5-hydroxymethylcytidine-5'-diphosphate phosphotransferase, EC 2.7.4.6
   ATP + 2'-Deoxy-5-hydroxymethylcytidine-5'-diphosphate ⇌ ADP + 2'-Deoxy-5-hydroxymethylcytidine-5'-triphosphate  (cytosol)
   Genes: KMAKEL_14685

2. ATP:UDP phosphotransferase, EC 2.7.4.6
   ATP + UDP ⇌ ADP + UTP  (cytosol)
   Genes: KMAKEL_14685

3. ATP:GDP phosphotransferase, EC 2.7.4.6
   ATP + GDP ⇌ ADP + GTP  (cytosol)
   Genes: KMAKEL_14685

4. ATP:nucleoside-diphosphate phosphotransferase, EC 2.7.4.6
   ATP + NDP ⇌ ADP + NTP  (cytosol)
   Genes: KMAKEL_14685

5. ATP:CDP phosphotransferase, EC 2.7.4.6
   ATP + CDP ⇌ ADP + CTP  (cytosol)
   Genes: KMAKEL_14685

6. ATP:IDP phosphotransferase, EC 2.7.4.6
   ATP + IDP ⇌ ADP + ITP  (cytosol)
   Genes: KMAKEL_14685

7. ATP:dADP phosphotransferase, EC 2.7.4.6
   ATP + dADP ⇌ ADP + dATP  (cytosol)
   Genes: KMAKEL_14685

8. ATP:dGDP phosphotransferase, EC 2.7.4.6
   ATP + dGDP ⇌ ADP + dGTP  (cytosol)
   Genes: KMAKEL_14685

9. ATP:dTDP phosphotransferase, EC 2.7.4.6
   ATP + dTDP ⇌ ADP + TTP  (cytosol)
   Genes: KMAKEL_14685

10. ATP:dCDP phosphotransferase, EC 2.7.4.6
   ATP + dCDP ⇌ ADP + dCTP  (cytosol)
   Genes: KMAKEL_14685

11. ATP:dUDP phosphotransferase, EC 2.7.4.6
   ATP + dUDP ⇌ ADP + dUTP  (cytosol)
   Genes: KMAKEL_14685

12. ATP:dIDP phosphotransferase, EC 2.7.4.6
   ATP + dIDP ⇌ ADP + dITP  (cytosol)
   Genes: KMAKEL_14685

Subsystem: pyrimidine deoxyribonucleotide phosphorylation